Phenylalanine metabolism in Cronobacter sakazakii E764
Subsystem of AGORA2 Cronobacter sakazakii E764, a genome-scale metabolic model of Cronobacter sakazakii E764, version 2.01. It holds 13 reactions and 24 genes.

- D-Erythrose 4-phosphate + H2O + Phosphoenolpyruvate -> 2-Dehydro-3-deoxy-D-arabino-heptonate 7-phosphate + phosphate in the cytosol. 3-deoxy-D-arabino-heptulosonate 7-phosphate synthetase (EC 4.1.2.15), encoded by unknown gene and (UOK_RS0115925 or WP_007870167.1 or UOK_RS0118005 or UOK_RS0100735) and unknown gene.
- 2-Dehydro-3-deoxy-D-arabino-heptonate 7-phosphate -> 3-Dehydroquinate + phosphate in the cytosol. 3-dehydroquinate synthase (EC 4.2.3.4), no gene assigned.
- 3-Dehydroquinate -> 3-Dehydroshikimate + H2O in the cytosol. 3-dehydroquinate dehydratase, irreversible (EC 4.2.1.10), encoded by UOK_RS0107205 or aroQ.
- 3-Dehydroshikimate + H+ + NADPH <-> NADP+ + Shikimate in the cytosol. shikimate dehydrogenase (EC 1.1.1.25), encoded by UOK_RS0104190 or WP_007871472.1.
- ATP + Shikimate -> ADP + H+ + Shikimate 5-phosphate in the cytosol. shikimate kinase (EC 2.7.1.71), encoded by (aroK or UOK_RS0104630) or UOK_RS0119645 or aroL.
- Phosphoenolpyruvate + Shikimate 5-phosphate <-> 5-O-(1-Carboxyvinyl)-3-phosphoshikimate + phosphate in the cytosol. 3-phosphoshikimate 1-carboxyvinyltransferase (EC 2.5.1.19), encoded by UOK_RS0117270.
- 5-O-(1-Carboxyvinyl)-3-phosphoshikimate -> chorismate + phosphate in the cytosol. chorismate synthase (EC 4.2.3.5), encoded by WP_007700103.1 or UOK_RS0110795.
- L-Arogenate + 2-Oxoglutarate <-> L-glutamate + Prephenate in the cytosol. L-arogenate aminotransferase, encoded by WP_038879375.1 or UOK_RS0107930.
- 2-Oxoglutarate + L-phenylalanine <-> L-glutamate + keto-phenylpyruvate in the cytosol. Phenylalanine Transaminase (EC 2.6.1.1, 2.6.1.42, 2.6.1.5, 2.6.1.57, 2.6.1.58, 2.6.1.9), encoded by UOK_RS0103315 or (UOK_RS0111985 and unknown gene).
- O2 + keto-phenylpyruvate -> 2-Hydroxyphenylacetate + CO2 in the cytosol. Phenylpyruvate:Oxygen Oxidoreductase (Hydroxylating, Decarboxylating) (EC 1.13.11.27), encoded by UOK_RS0111425 or UOK_RS0111425.
- L-Arogenate + Oxaloacetate <-> L-aspartate + Prephenate in the cytosol. L-arogenate:2-oxoglutarate aminotransferase (EC 2.6.1.57), encoded by UOK_RS0103315 or UOK_RS0116150.
- H+ + Prephenate -> CO2 + H2O + keto-phenylpyruvate in the cytosol. prephenate dehydratase (EC 4.2.1.51), encoded by UOK_RS0100720.
- H+ + L-phenylalanine -> CO2 + 2-phenylethanamine in the cytosol. L-Phenylalanine Carboxy-Lyase (EC 4.1.1.28, 4.1.1.53), encoded by UOK_RS0106080 or WP_038879114.1.